One subsystem of Path2Models BMID000000140907, a genome-scale metabolic model of Pedobacter heparinus (strain ATCC 13125 / DSM 2366 / NCIB 9290): 11 reactions and 16 genes.
The model assigns no subsystems; reactions are grouped by the KEGG pathway of their KEGG reaction, so a group may be only a fragment of its pathway. Arrows are two-way because the pipeline did not curate directions.

1. Acyl-[acyl-carrier-protein],hydrogen-donor:oxygen oxidoreductase, EC 1.14.19.2
   Oleoyl-[acyl-carrier protein] + 2 H2O + an oxidized electron acceptor ⇌ Octadecanoyl-[acyl-carrier protein] + AH2 + dioxygen  (intracellular)
   Genes: Phep_1163 or Phep_3484
   KEGG R03370

2. R07765, EC 1.3.1.93
   H(+) + NADH(2-) + (2E)-Octadecenoyl-[acp] ⇌ Octadecanoyl-[acyl-carrier protein] + NAD(+)  (intracellular)
   Genes: Phep_1138 or Phep_3844
   KEGG R07765

3. Linoleoyl-CoA, hydrogen-donor:oxygen oxidoreductase, EC 1.14.19.3
   2 H2O + gamma-linolenoyl-CoA(4-) + an oxidized electron acceptor ⇌ AH2 + dioxygen + linoleoyl-CoA(4-)  (intracellular)
   Genes: MetaCyc_GHL9_583_MONOMER
   KEGG R03814

4. steroyl-CoA,hydrogen-donor:oxygen oxidoreductase, EC 1.14.19.1
   2 H(+) + 2 ferrocytochrome b5 + stearoyl-CoA(4-) + dioxygen ⇌ 2 ferricytochrome b5 + 2 H2O + oleoyl-CoA(4-)  (intracellular)
   Genes: Phep_1163 or Phep_3484 or MetaCyc_GHL9_3521_MONOMER
   KEGG R02222

5. Oleoyl-CoA hydrolase, EC 3.1.2.-, 3.1.2.2, 3.1.2.20
   H2O + oleoyl-CoA(4-) ⇌ H(+) + CoA + oleate  (intracellular)
   Genes: Phep_1599
   KEGG R08176

6. R07764, EC 4.2.1.134
   H2O + (2E)-Octadecenoyl-[acp] ⇌ 3-Hydroxyoctadecanoyl-[acp]  (intracellular)
   Genes: Phep_1641
   KEGG R07764

7. R07763, EC 1.1.1.100
   H(+) + 3-Oxostearoyl-[acp] + NADPH ⇌ 3-Hydroxyoctadecanoyl-[acp] + NADP(+)  (intracellular)
   Genes: Phep_0695 or Phep_2313 or Phep_2740 or Phep_4015 or Phep_4049
   KEGG R07763

8. R07759, EC 1.1.1.-, 1.1.1.211, 1.1.1.330
   H(+) + 3-oxooctadecanoyl-CoA(4-) + NADPH ⇌ 3-hydroxyoctadecanoyl-CoA(4-) + NADP(+)  (intracellular)
   Genes: Phep_0695 or Phep_2313 or Phep_2740 or Phep_4015 or Phep_4049
   KEGG R07759

9. R07762, EC 2.3.1.179, 2.3.1.199, 2.3.1.41
   CO(2) + 3-Oxostearoyl-[acp] + holo-[acyl-carrier protein] ⇌ carboxyacetyl-[acyl-carrier protein] + palmitoyl-[acyl-carrier protein]  (intracellular)
   Genes: Phep_4193
   KEGG R07762

10. Stearoyl-CoA hydrolase, EC 3.1.2.2, 3.1.2.20
   H2O + stearoyl-CoA(4-) ⇌ H(+) + CoA + stearate  (intracellular)
   Genes: Phep_1599
   KEGG R08174

11. Palmitoyl-CoA hydrolase, EC 3.1.2.2, 3.1.2.22
   H2O + palmitoyl-CoA ⇌ H(+) + palmitate + CoA  (intracellular)
   Genes: Phep_1599 or Phep_1560 or Phep_3732
   KEGG R01274

Subsystem: Biosynthesis of unsaturated fatty acids